# Cardiolipin Biosynthesis CL(16:0/16:0/17:0/a-25:0) (SMP0636802)

Organism: Rattus norvegicus
Category: Metabolite Pathway / Metabolic
Propagated by homology from SMP0205919

## Description
Cardiolipin (CL) is an important component of the inner mitochondrial membrane where it constitutes about 20% of the total lipid composition. It is essential for the optimal function of numerous enzymes that are involved in mitochondrial energy metabolism (Wikipedia). Cardiolipin biosynthesis occurs mainly in the mitochondria, but there also exists an alternative synthesis route for CDP-diacylglycerol that takes place in the endoplasmic reticulum. This second route may supplement this pathway. All membrane-localized enzymes are coloured dark green in the image. First, dihydroxyacetone phosphate (or glycerone phosphate) from glycolysis is used by the cytosolic enzyme glycerol-3-phosphate dehydrogenase [NAD(+)] to synthesize sn-glycerol 3-phosphate. Second, the mitochondrial outer membrane enzyme glycerol-3-phosphate acyltransferase esterifies an acyl-group to the sn-1 position of sn-glycerol 3-phosphate to form 1-acyl-sn-glycerol 3-phosphate (lysophosphatidic acid or LPA). Third, the enzyme 1-acyl-sn-glycerol-3-phosphate acyltransferase converts LPA into phosphatidic acid (PA or 1,2-diacyl-sn-glycerol 3-phosphate) by esterifying an acyl-group to the sn-2 position of the glycerol backbone. PA is then transferred to the inner mitochondrial membrane to continue cardiolipin synthesis. Fourth, magnesium-dependent phosphatidate cytidylyltransferase catalyzes the conversion of PA into CDP-diacylglycerol. Fifth, CDP-diacylglycerol--glycerol-3-phosphate 3-phosphatidyltransferase synthesizes phosphatidylglycerophosphate (PGP). Sixth, phosphatidylglycerophosphatase and protein-tyrosine phosphatase dephosphorylates PGP to form phosphatidylglycerol (PG). Last, cardiolipin synthase catalyzes the synthesis of cardiolipin by transferring a phosphatidyl group from a second CDP-diacylglycerol to PG. It requires a divalent metal cation cofactor.

## References
PMID 15057822, PMID 22673903, PMID 15489334, PMID 15632090